A KEGG organism pathway
Organism: Buchnera aphidicola Bp (Baizongia pistaciae) (Prokaryotes > Bacteria > Enterobacteria > Buchnera)
Derived from the reference map by orthology, which does not show that the pathway is active here.

## Reactions
- Ubiquinone + NADH + H+ => Ubiquinol + NAD+. Ubiquinone + NADH + H+ + 4 H+ <=> Ubiquinol + NAD+ + 4 H+ (R11945, EC 7.1.1.2). Catalysed by NADH-quinone oxidoreductase subunit A: nuoA (bbp_143); NADH-quinone oxidoreductase subunit B: nuoB (bbp_144); NADH-quinone oxidoreductase subunit E: nuoE (bbp_146); NADH-quinone oxidoreductase subunit F: nuoF (bbp_147); NADH-quinone oxidoreductase subunit G: nuoG (bbp_148); NADH-quinone oxidoreductase subunit H: nuoH (bbp_149); NADH-quinone oxidoreductase subunit I: nuoI (bbp_150); NADH-quinone oxidoreductase subunit J: nuoJ (bbp_151); NADH-quinone oxidoreductase subunit K: nuoK (bbp_152); NADH-quinone oxidoreductase subunit L: nuoL (bbp_153); NADH-quinone oxidoreductase subunit M: nuoM (bbp_154); NADH-quinone oxidoreductase subunit N: nuoN (bbp_155); NADH-quinone oxidoreductase subunit C/D: nuoCD (bbp_145).

## Other genes on the map
- cyoE (bbp_413): protoheme IX farnesyltransferase [K02257; EC 2.5.1.141]
- cyoD (bbp_414): cytochrome O ubiquinol oxidase protein CyoD [K02300]
- cyoC (bbp_415): cytochrome O ubiquinol oxidase subunit III [K02299]
- cyoB (bbp_416): ubiquinol oxidase polypeptide I [K02298; EC 7.1.1.3]
- cyoA (bbp_417): ubiquinol oxidase polypeptide II precursor [K02297; EC 7.1.1.3]
- atpA (bbp_006): ATP synthase subunit alpha [K02111; EC 7.1.2.2, 7.2.2.1]
- atpD (bbp_008): ATP synthase beta chain [K02112; EC 7.1.2.2, 7.2.2.1]
- atpG (bbp_007): ATP synthase gamma chain [K02115]
- atpH (bbp_005): ATP synthase delta chain [K02113]
- atpC (bbp_009): ATP synthase epsilon chain [K02114]
- atpB (bbp_002): ATP synthase [K02108]
- atpF (bbp_004): ATP synthase [K02109]
- atpE (bbp_003): ATP synthase [K02110]

Name of this pathway: Oxidative phosphorylation - Buchnera aphidicola Bp (Baizongia pistaciae)
KEGG pathway bab00190
Class: Metabolism > Energy metabolism

## Modules complete in this genome
- NADH:quinone oxidoreductase, prokaryotes (M00144)
- Cytochrome o ubiquinol oxidase (M00417)
- F-type ATPase, prokaryotes and chloroplasts (M00157)
